A KEGG organism pathway
Organism: Ustilaginoidea virens (Eukaryotes > Fungi > Ascomycetes > Sordariomycetes)
Derived from the reference map by orthology, which does not show that the pathway is active here.
Only part of this genome's gene assignments is listed here. (part 4 of 8)

Reaction sequence 63:
1) L-Glutamine <=> Carbamoyl phosphate. 2 ATP + L-Glutamine + HCO3- + H2O <=> 2 ADP + Orthophosphate + L-Glutamate + Carbamoyl phosphate (R00575, EC 6.3.5.5). Catalysed by carbamoyl-phosphate synthase large subunit: UV8b_02450 (66063228); carbamoyl-phosphate synthase small subunit: UV8b_04923 (66065701); carbamoyl-phosphate synthase / aspartate carbamoyltransferase: UV8b_06817 (66067594).
2) Carbamoyl phosphate <=> N-Carbamoyl-L-aspartate. Carbamoyl phosphate + L-Aspartate <=> Orthophosphate + N-Carbamoyl-L-aspartate (R01397, EC 2.1.3.2). Catalysed by carbamoyl-phosphate synthase / aspartate carbamoyltransferase: UV8b_06817.
3) N-Carbamoyl-L-aspartate <=> (S)-Dihydroorotate. (S)-Dihydroorotate + H2O <=> N-Carbamoyl-L-aspartate (R01993, EC 3.5.2.3). Catalysed by dihydroorotase: UV8b_06313 (66067090).
4) (S)-Dihydroorotate <=> Orotate. (S)-Dihydroorotate + Quinone <=> Orotate + Hydroquinone (R01868, EC 1.3.5.2). Catalysed by dihydroorotate dehydrogenase: UV8b_02118 (66062896).
5) Orotate + 5-Phospho-alpha-D-ribose 1-diphosphate <=> Orotidine 5'-phosphate. Orotidine 5'-phosphate + Diphosphate <=> Orotate + 5-Phospho-alpha-D-ribose 1-diphosphate (R01870, EC 2.4.2.10). Catalysed by orotate phosphoribosyltransferase: UV8b_01232 (66062010); uridine monophosphate synthetase: UV8b_08158 (66068935).
6) Orotidine 5'-phosphate <=> UMP. Orotidine 5'-phosphate <=> UMP + CO2 (R00965, EC 4.1.1.23). Catalysed by uridine monophosphate synthetase: UV8b_08158.

Reaction sequence 64 (genes listed for only part of it):
1) D-Ribulose 1,5-bisphosphate <=> 2-Phosphoglycolate + 3-Phospho-D-glycerate. Reaction R03140.
2) 2-Phosphoglycolate <=> Glycolate. Reaction R01334.
3) Glycolate + Oxygen <=> Glyoxylate + Hydrogen peroxide. Reaction R00475.
4) Hydrogen peroxide => Oxygen. 2 Hydrogen peroxide <=> Oxygen + 2 H2O (R00009, EC 1.11.1.6). Catalysed by catalase: UV8b_02807 (66063585), UV8b_07184 (66067961).
5) From the product of step 3: Glyoxylate + L-Glutamate <=> 2-Oxoglutarate + Glycine. Glycine + 2-Oxoglutarate <=> Glyoxylate + L-Glutamate (R00372, EC 2.6.1.44). Catalysed by alanine-glyoxylate transaminase / serine-glyoxylate transaminase / serine-pyruvate transaminase: UV8b_00770 (66061548).
  Alternative to step 5: Glyoxylate <=> Glycine. L-Alanine + Glyoxylate <=> Pyruvate + Glycine (R00369, EC 2.6.1.44). Catalysed by alanine-glyoxylate transaminase / serine-glyoxylate transaminase / serine-pyruvate transaminase: UV8b_00770.
6) Glycine <=> L-Serine. 5,10-Methylenetetrahydrofolate + Glycine + H2O <=> Tetrahydrofolate + L-Serine (R00945, EC 2.1.2.1). Catalysed by glycine hydroxymethyltransferase: UV8b_04693 (66065471), UV8b_05432 (66066209).
7) L-Serine + Glyoxylate <=> Hydroxypyruvate + Glycine (R00588, EC 2.6.1.45). Catalysed by alanine-glyoxylate transaminase / serine-glyoxylate transaminase / serine-pyruvate transaminase: UV8b_00770.
8) Hydroxypyruvate <=> D-Glycerate. Reaction R01388 or R01392.
9) D-Glycerate <=> 3-Phospho-D-glycerate. ATP + D-Glycerate <=> ADP + 3-Phospho-D-glycerate (R01514, EC 2.7.1.31). Catalysed by D-glycerate 3-kinase: UV8b_04238 (66065016).
10) From the product of step 7: Glycine <=> Ammonia. Reaction R01221 (UV8b_02257, UV8b_03058, UV8b_02385, UV8b_07087), as in step 4 of reaction sequence 32.

Reaction sequence 65 (genes listed for only part of it):
1) L-Glutamyl-tRNA(Glu) <=> (S)-4-Amino-5-oxopentanoate. Reaction R04109.
2) (S)-4-Amino-5-oxopentanoate <=> 5-Aminolevulinate. Reaction R02272.
3) 5-Aminolevulinate <=> Porphobilinogen. Reaction R00036 (UV8b_07309), as in step 2 of reaction sequence 14.
4) Porphobilinogen <=> Hydroxymethylbilane. Reaction R00084 (UV8b_07088), as in step 3 of reaction sequence 14.
5) Hydroxymethylbilane <=> Uroporphyrinogen III. Reaction R03165 (UV8b_03047), as in step 4 of reaction sequence 14.
6) Uroporphyrinogen III <=> Precorrin 2. 2 S-Adenosyl-L-methionine + Uroporphyrinogen III <=> 2 S-Adenosyl-L-homocysteine + Precorrin 2 (R03194, EC 2.1.1.107). Catalysed by uroporphyrin-III C-methyltransferase: UV8b_02305 (66063083).
7) Precorrin 2 <=> Sirohydrochlorin. Precorrin 2 + NAD+ <=> Sirohydrochlorin + NADH + H+ (R03947, EC 1.3.1.76). Catalysed by precorrin-2 dehydrogenase / sirohydrochlorin ferrochelatase: UV8b_00242 (66061020).
8) Sirohydrochlorin <=> Siroheme. Siroheme + 2 H+ <=> Fe2+ + Sirohydrochlorin (R02864, EC 4.99.1.4). Catalysed by precorrin-2 dehydrogenase / sirohydrochlorin ferrochelatase: UV8b_00242.

Reaction sequence 66 (genes listed for only part of it):
1) L-Glutamyl-tRNA(Glu) <=> (S)-4-Amino-5-oxopentanoate. Reaction R04109.
2) (S)-4-Amino-5-oxopentanoate <=> 5-Aminolevulinate. Reaction R02272.
3) 5-Aminolevulinate <=> Porphobilinogen. Reaction R00036 (UV8b_07309), as in step 2 of reaction sequence 14.
4) Porphobilinogen <=> Hydroxymethylbilane. Reaction R00084 (UV8b_07088), as in step 3 of reaction sequence 14.
5) Hydroxymethylbilane <=> Uroporphyrinogen III. Reaction R03165 (UV8b_03047), as in step 4 of reaction sequence 14.
6) Uroporphyrinogen III <=> Coproporphyrinogen III. Reaction R03197 (UV8b_04874), as in step 5 of reaction sequence 14.
7) Coproporphyrinogen III <=> Coproporphyrin III. Coproporphyrinogen III + 3 Oxygen <=> Coproporphyrin III + 3 Hydrogen peroxide (R04178, EC 1.3.3.15). Catalysed by protoporphyrinogen/coproporphyrinogen III oxidase: UV8b_02654.
8) Coproporphyrin III <=> Fe-coproporphyrin III. Fe-coproporphyrin III + 2 H+ <=> Coproporphyrin III + Fe2+ (R11329, EC 4.99.1.9). Catalysed by protoporphyrin/coproporphyrin ferrochelatase: UV8b_00907.
9) Fe-coproporphyrin III <=> Heme. Reaction R11522.

Reaction sequence 67 (genes listed for only part of it):
1) AMP <=> IMP. AMP + H2O <=> IMP + Ammonia (R00181, EC 3.5.4.6). Catalysed by AMP deaminase: UV8b_04897 (66065675).
2) IMP <=> Inosine. IMP + H2O <=> Inosine + Orthophosphate (R01126, EC 3.1.3.99, 3.1.3.-). Catalysed by IMP and pyridine-specific 5'-nucleotidase: UV8b_04136 (66064914).
3) From the substrate of step 1: AMP <=> Adenosine. Reaction R00183.
4) Adenosine <=> Inosine. Reaction R01560.
5) Inosine <=> Hypoxanthine. Reaction R01863.
6) Hypoxanthine <=> Xanthine. Hypoxanthine + NAD+ + H2O <=> Xanthine + NADH + H+ (R01768, EC 1.17.1.4). Catalysed by xanthine dehydrogenase/oxidase: UV8b_06127 (66066904). Alternatively: Hypoxanthine + Oxygen + H2O <=> Xanthine + Hydrogen peroxide (R01769, EC 1.17.3.2). Catalysed by xanthine dehydrogenase/oxidase: UV8b_06127.
7) Xanthine <=> Urate. Xanthine + NAD+ + H2O <=> Urate + NADH + H+ (R02103, EC 1.17.1.4). Catalysed by xanthine dehydrogenase/oxidase: UV8b_06127. Alternatively: Xanthine + H2O + Oxygen <=> Urate + Hydrogen peroxide (R02107, EC 1.17.3.2). Catalysed by xanthine dehydrogenase/oxidase: UV8b_06127.

Reaction sequence 68 (genes listed for only part of it):
1) L-Tryptophan <=> L-Formylkynurenine. L-Tryptophan + Oxygen <=> L-Formylkynurenine (R00678, EC 1.13.11.52). Catalysed by indoleamine 2,3-dioxygenase: UV8b_01155 (66061933), UV8b_04745 (66065523), UV8b_07502 (66068279).
2) L-Formylkynurenine <=> L-Kynurenine. Reaction R01959.
3) L-Kynurenine <=> 3-Hydroxy-L-kynurenine. Reaction R01960.
4) 3-Hydroxy-L-kynurenine <=> 3-Hydroxyanthranilate. 3-Hydroxy-L-kynurenine + H2O <=> 3-Hydroxyanthranilate + L-Alanine (R02668, EC 3.7.1.3). Catalysed by kynureninase: UV8b_01156 (66061934).
5) 3-Hydroxyanthranilate <=> 2-Amino-3-carboxymuconate semialdehyde. 3-Hydroxyanthranilate + Oxygen <=> 2-Amino-3-carboxymuconate semialdehyde (R02665, EC 1.13.11.6). Catalysed by 3-hydroxyanthranilate 3,4-dioxygenase: UV8b_02020 (66062798).
6) 2-Amino-3-carboxymuconate semialdehyde <=> Quinolinate. Quinolinate + H2O <=> 2-Amino-3-carboxymuconate semialdehyde (R04293). Non-enzymatic.
7) Quinolinate <=> Nicotinate D-ribonucleotide. Nicotinate D-ribonucleotide + Diphosphate + CO2 <=> Quinolinate + 5-Phospho-alpha-D-ribose 1-diphosphate (R03348, EC 2.4.2.19). Catalysed by nicotinate-nucleotide pyrophosphorylase (carboxylating): UV8b_01896 (66062674).
8) Nicotinate D-ribonucleotide <=> Deamino-NAD+. ATP + Nicotinate D-ribonucleotide <=> Diphosphate + Deamino-NAD+ (R03005, EC 2.7.7.1, 2.7.7.18). Catalysed by nicotinamide mononucleotide adenylyltransferase: UV8b_00304 (66061082), UV8b_01149 (66061927); nicotinamide-nucleotide adenylyltransferase: UV8b_05610 (66066387).
9) Deamino-NAD+ <=> NAD+. ATP + Deamino-NAD+ + L-Glutamine + H2O <=> AMP + Diphosphate + NAD+ + L-Glutamate (R00257, EC 6.3.5.1). Catalysed by NAD+ synthase (glutamine-hydrolysing): UV8b_08061 (66068838).

Reaction sequence 69 (genes listed for only part of it):
1) D-Glucose 1-phosphate <=> UDP-glucose. Reaction R00289 (UV8b_02150), as in step 3 of reaction sequence 41.
2) UDP-glucose <=> UDP-glucuronate. UDP-glucose + H2O + 2 NAD+ <=> UDP-glucuronate + 2 NADH + 2 H+ (R00286, EC 1.1.1.22). Catalysed by UDPglucose 6-dehydrogenase: UV8b_00253 (66061031).
3) UDP-glucuronate <=> beta-D-Glucuronoside. Reaction R01383.
4) beta-D-Glucuronoside <=> D-Glucuronate. Reaction R01478.
5) D-Glucuronate <=> L-Gulonate. L-Gulonate + NADP+ <=> D-Glucuronate + NADPH + H+ (R01481, EC 1.1.1.2). Catalysed by alcohol dehydrogenase (NADP+): UV8b_03405 (66064183), UV8b_05565 (66066342).
6) L-Gulonate <=> L-Gulono-1,4-lactone. L-Gulono-1,4-lactone + H2O <=> L-Gulonate (R02933, EC 3.1.1.17). Catalysed by gluconolactonase: UV8b_05157 (66065935).
7) L-Gulono-1,4-lactone => Ascorbate. L-Gulono-1,4-lactone + Oxygen <=> L-xylo-Hexulonolactone + Hydrogen peroxide (R03184, EC 1.1.3.8). Catalysed by L-gulonolactone oxidase: UV8b_07478 (66068255). Then: Ascorbate <=> L-xylo-Hexulonolactone (R00647). Non-enzymatic. Alternatively: L-Gulono-1,4-lactone + Oxygen <=> Ascorbate + Hydrogen peroxide (R10053, EC 1.1.3.8). Catalysed by L-gulonolactone oxidase: UV8b_07478.

Reaction sequence 70 (genes listed for only part of it):
1) L-Tyrosine <=> 3-(4-Hydroxyphenyl)pyruvate. Reaction R00734 (UV8b_06815, UV8b_02651, UV8b_04434, UV8b_00446), as in step 3 of reaction sequence 37. Alternatively: L-Tyrosine + H2O + Oxygen <=> 3-(4-Hydroxyphenyl)pyruvate + Ammonia + Hydrogen peroxide (R00729, EC 1.4.3.2). Catalysed by L-amino-acid oxidase: UV8b_05824 (66066601).
2) 3-(4-Hydroxyphenyl)pyruvate <=> Homogentisate. Reaction R02521.
3) Homogentisate <=> 4-Maleylacetoacetate. Homogentisate + Oxygen <=> 4-Maleylacetoacetate (R02519, EC 1.13.11.5). Catalysed by homogentisate 1,2-dioxygenase: UV8b_07993 (66068770).
4) 4-Maleylacetoacetate <=> 4-Fumarylacetoacetate (R03181, EC 5.2.1.2). Catalysed by maleylacetoacetate isomerase: UV8b_00581 (66061359).
5) 4-Fumarylacetoacetate <=> Acetoacetate + Fumarate. Acetoacetate + Fumarate <=> 4-Fumarylacetoacetate + H2O (R01364, EC 3.7.1.2). Catalysed by fumarylacetoacetase: UV8b_00580 (66061358).

Reaction sequence 71:
1) L-Valine <=> 3-Methyl-2-oxobutanoic acid. Reaction R01214 (UV8b_05659, UV8b_05799, UV8b_07650), as in step 5 of reaction sequence 4.
2) 3-Methyl-2-oxobutanoic acid <=> 2-Dehydropantoate. 5,10-Methylenetetrahydrofolate + 3-Methyl-2-oxobutanoic acid + H2O <=> Tetrahydrofolate + 2-Dehydropantoate (R01226, EC 2.1.2.11). Catalysed by 3-methyl-2-oxobutanoate hydroxymethyltransferase: UV8b_06237 (66067014).
3) 2-Dehydropantoate <=> (R)-Pantoate. (R)-Pantoate + NADP+ <=> 2-Dehydropantoate + NADPH + H+ (R02472, EC 1.1.1.169). Catalysed by 2-dehydropantoate 2-reductase: UV8b_06274 (66067051).
4) New starting compound: L-Aspartate <=> beta-Alanine. L-Aspartate <=> beta-Alanine + CO2 (R00489, EC 4.1.1.15). Catalysed by glutamate decarboxylase: UV8b_05401, UV8b_06120.
5) (R)-Pantoate + beta-Alanine <=> Pantothenate. ATP + (R)-Pantoate + beta-Alanine <=> AMP + Diphosphate + Pantothenate (R02473, EC 6.3.2.1). Catalysed by pantoate--beta-alanine ligase: UV8b_00215 (66060993).

Reaction sequence 72 (genes listed for only part of it):
1) Propanoyl-CoA <=> Propenoyl-CoA. Reaction R04432 or R12356.
2) Propenoyl-CoA <=> 3-Hydroxypropionyl-CoA. 3-Hydroxypropionyl-CoA <=> Propenoyl-CoA + H2O (R03045, EC 4.2.1.17, 4.2.1.-). Catalysed by enoyl-CoA hydratase: UV8b_02862; multifunctional beta-oxidation protein: UV8b_04236 (66065014).
3) 3-Hydroxypropionyl-CoA <=> 3-Hydroxypropanoate. 3-Hydroxypropanoate + CoA <=> 3-Hydroxypropionyl-CoA + H2O (R03158, EC 3.1.2.4). Catalysed by 3-hydroxyisobutyryl-CoA hydrolase: UV8b_06930 (66067707).
4) 3-Hydroxypropanoate <=> 3-Oxopropanoate. 3-Hydroxypropanoate + NAD+ <=> 3-Oxopropanoate + NADH + H+ (R01608, EC 1.1.1.59). Catalysed by 3-hydroxyisobutyrate/3-hydroxypropionate dehydrogenase: UV8b_04461 (66065239).
5) 3-Oxopropanoate <=> Acetyl-CoA. 3-Oxopropanoate + CoA + NAD+ <=> Acetyl-CoA + CO2 + NADH + H+ (R00705, EC 1.2.1.18, 1.2.1.27). Catalysed by malonate-semialdehyde dehydrogenase (acetylating) / methylmalonate-semialdehyde dehydrogenase: UV8b_01933 (66062711). Alternatively: 3-Oxopropanoate + CoA + NADP+ <=> Acetyl-CoA + CO2 + NADPH + H+ (R00706, EC 1.2.1.18). Catalysed by malonate-semialdehyde dehydrogenase (acetylating) / methylmalonate-semialdehyde dehydrogenase: UV8b_01933.

Reaction sequence 73 (genes listed for only part of it):
1) Xanthine <=> Urate. Reaction R02103 (UV8b_06127), as in step 7 of reaction sequence 67. Alternatively: Reaction R02107 (UV8b_06127), as in step 7 of reaction sequence 67.
2) Urate <=> 5-Hydroxyisourate. Urate + Oxygen + H2O <=> 5-Hydroxyisourate + Hydrogen peroxide (R02106, EC 1.7.3.3). Catalysed by urate oxidase: UV8b_07889 (66068666).
3) 5-Hydroxyisourate <=> 5-Hydroxy-2-oxo-4-ureido-2,5-dihydro-1H-imidazole-5-carboxylate. 5-Hydroxyisourate + H2O <=> 5-Hydroxy-2-oxo-4-ureido-2,5-dihydro-1H-imidazole-5-carboxylate (R06601, EC 3.5.2.17). Catalysed by 5-hydroxyisourate hydrolase: UV8b_04531 (66065309).
4) 5-Hydroxy-2-oxo-4-ureido-2,5-dihydro-1H-imidazole-5-carboxylate <=> (S)-Allantoin. Reaction R06604.
5) (S)-Allantoin <=> Allantoate. (S)-Allantoin + H2O <=> Allantoate (R02425, EC 3.5.2.5). Catalysed by allantoinase: UV8b_05786 (66066563).
6) Allantoate <=> Urea. Reaction R02422.

Reaction sequence 74:
1) 3-Methyl-2-oxobutanoic acid <=> 2-Dehydropantoate. Reaction R01226 (UV8b_06237), as in step 2 of reaction sequence 71.
2) 2-Dehydropantoate <=> (R)-Pantoate. Reaction R02472 (UV8b_06274), as in step 3 of reaction sequence 71.
3) New starting compound: Spermine <=> 3-Aminopropanal. Spermine + Oxygen + H2O <=> Spermidine + 3-Aminopropanal + Hydrogen peroxide (R09076, EC 1.5.3.16). Catalysed by polyamine oxidase: UV8b_05155 (66065933).
4) 3-Aminopropanal <=> beta-Alanine. 3-Aminopropanal + NAD+ + H2O <=> beta-Alanine + NADH + H+ (R00904, EC 1.2.1.3). Catalysed by aldehyde dehydrogenase (NAD+): UV8b_03255 (66064033), UV8b_03576 (66064354), UV8b_06184 (66066961), UV8b_06649 (66067426).
5) (R)-Pantoate + beta-Alanine <=> Pantothenate. Reaction R02473 (UV8b_00215), as in step 5 of reaction sequence 71.

Reaction sequence 75 (genes listed for only part of it):
1) IMP <=> Xanthosine 5'-phosphate. Reaction R01130.
2) Xanthosine 5'-phosphate <=> GMP. ATP + Xanthosine 5'-phosphate + Ammonia <=> AMP + Diphosphate + GMP (R01230, EC 6.3.5.2). Catalysed by GMP synthase (glutamine-hydrolysing): UV8b_02117 (66062895). Alternatively: ATP + Xanthosine 5'-phosphate + L-Glutamine + H2O <=> AMP + Diphosphate + GMP + L-Glutamate (R01231, EC 6.3.5.2). Catalysed by GMP synthase (glutamine-hydrolysing): UV8b_02117.
3) GMP <=> GDP. ATP + GMP <=> ADP + GDP (R00332, EC 2.7.4.8). Catalysed by guanylate kinase: UV8b_08254 (66069031).
4) GDP <=> GTP. ATP + GDP <=> ADP + GTP (R00330, EC 2.7.4.6). Catalysed by nucleoside-diphosphate kinase: UV8b_06736.

Reaction sequence 76:
1) Acetyl-CoA <=> Malonyl-CoA. ATP + Acetyl-CoA + HCO3- <=> ADP + Orthophosphate + Malonyl-CoA (R00742, EC 6.4.1.2). Catalysed by acetyl-CoA carboxylase / biotin carboxylase 1: UV8b_03358 (66064136).
2) Malonyl-CoA <=> Malonyl-[acyl-carrier protein]. Malonyl-CoA + Acyl-carrier protein <=> CoA + Malonyl-[acyl-carrier protein] (R01626, EC 2.3.1.86). Catalysed by fatty acid synthase subunit beta, fungi type: UV8b_00913.
3) From the substrate of step 1: Acetyl-CoA <=> Acetyl-[acyl-carrier protein]. Acetyl-CoA + Acyl-carrier protein <=> CoA + Acetyl-[acyl-carrier protein] (R01624, EC 2.3.1.86). Catalysed by fatty acid synthase subunit beta, fungi type: UV8b_00913.
4) Acetyl-[acyl-carrier protein] + Malonyl-[acyl-carrier protein] <=> Acetoacetyl-[acp]. Reaction R04355 (UV8b_02903), as in step 1 of reaction sequence 1.

Reaction sequence 77 (genes listed for only part of it):
1) GTP <=> (8S)-3',8-Cyclo-7,8-dihydroguanosine 5'-triphosphate. GTP + S-Adenosyl-L-methionine + Reduced acceptor <=> (8S)-3',8-Cyclo-7,8-dihydroguanosine 5'-triphosphate + 5'-Deoxyadenosine + L-Methionine + Acceptor (R09394, EC 4.1.99.22). Catalysed by GTP 3',8-cyclase: UV8b_03891 (66064669).
2) (8S)-3',8-Cyclo-7,8-dihydroguanosine 5'-triphosphate <=> Precursor Z. Reaction R11372.
3) Precursor Z <=> Molybdopterin. Precursor Z + 2 Thiocarboxy-[sulfur-carrier protein] <=> Molybdopterin + 2 Sulfur-carrier protein (R09395, EC 2.8.1.12). Catalysed by molybdopterin synthase catalytic subunit: UV8b_02238 (66063016).
4) Molybdopterin <=> Adenylated molybdopterin. ATP + Molybdopterin <=> Diphosphate + Adenylated molybdopterin (R09726, EC 2.7.7.75). Catalysed by gephyrin: UV8b_00891 (66061669).
5) Adenylated molybdopterin <=> Molybdoenzyme molybdenum cofactor. Adenylated molybdopterin + Molybdate <=> Molybdoenzyme molybdenum cofactor + AMP + H2O (R09735, EC 2.10.1.1). Catalysed by gephyrin: UV8b_00891.

Reaction sequence 78 (genes listed for only part of it):
1) Betaine <=> N,N-Dimethylglycine. Reaction R13016.
2) N,N-Dimethylglycine <=> Sarcosine. N,N-Dimethylglycine + Tetrahydrofolate + Oxygen <=> Sarcosine + 5,10-Methylenetetrahydrofolate + Hydrogen peroxide (R01564, EC 1.5.3.10). Catalysed by dimethylglycine oxidase: UV8b_07029 (66067806).
3) Sarcosine <=> Glycine. Sarcosine + H2O + Oxygen <=> Glycine + Formaldehyde + Hydrogen peroxide (R00610, EC 1.5.3.1). Catalysed by sarcosine oxidase / L-pipecolate oxidase: UV8b_00490 (66061268), UV8b_04608 (66065386).
4) Glycine <=> L-Serine. Reaction R00945 (UV8b_04693, UV8b_05432), as in step 6 of reaction sequence 64.
5) L-Serine <=> Pyruvate. L-Serine <=> Pyruvate + Ammonia (R00220, EC 4.3.1.17, 4.3.1.19). Catalysed by threonine dehydratase: UV8b_01613 (66062391), UV8b_07526 (66068303); L-serine/L-threonine ammonia-lyase: UV8b_03069 (66063847), UV8b_05893 (66066670).

Reaction sequence 79 (genes listed for only part of it):
1) L-Glutamate <=> N-Acetyl-L-glutamate. Acetyl-CoA + L-Glutamate <=> CoA + N-Acetyl-L-glutamate (R00259, EC 2.3.1.1). Catalysed by amino-acid N-acetyltransferase: UV8b_00960 (66061738).
2) N-Acetyl-L-glutamate <=> N-Acetyl-L-glutamate 5-phosphate. Reaction R02649.
3) N-Acetyl-L-glutamate 5-phosphate <=> N-Acetyl-L-glutamate 5-semialdehyde. Reaction R03443.
4) N-Acetyl-L-glutamate 5-semialdehyde <=> N-Acetylornithine. N-Acetylornithine + 2-Oxoglutarate <=> N-Acetyl-L-glutamate 5-semialdehyde + L-Glutamate (R02283, EC 2.6.1.11). Catalysed by acetylornithine aminotransferase: UV8b_06118 (66066895).
5) N-Acetylornithine <=> L-Ornithine. N-Acetylornithine + H2O <=> Acetate + L-Ornithine (R00669, EC 3.5.1.16). Catalysed by acetylornithine deacetylase: UV8b_02112 (66062890).

Reaction sequence 80 (genes listed for only part of it):
1) 1-Phosphatidyl-D-myo-inositol <=> 1-Phosphatidyl-1D-myo-inositol 4-phosphate. ATP + 1-Phosphatidyl-D-myo-inositol <=> ADP + 1-Phosphatidyl-1D-myo-inositol 4-phosphate (R03361, EC 2.7.1.67). Catalysed by phosphatidylinositol 4-kinase A: UV8b_02394 (66063172); phosphatidylinositol 4-kinase B: UV8b_06493 (66067270).
2) 1-Phosphatidyl-1D-myo-inositol 4-phosphate <=> 1-Phosphatidyl-D-myo-inositol 4,5-bisphosphate. ATP + 1-Phosphatidyl-1D-myo-inositol 4-phosphate <=> ADP + 1-Phosphatidyl-D-myo-inositol 4,5-bisphosphate (R03469, EC 2.7.1.68). Catalysed by 1-phosphatidylinositol-4-phosphate 5-kinase: UV8b_05110 (66065888).
3) 1-Phosphatidyl-D-myo-inositol 4,5-bisphosphate <=> D-myo-Inositol 1,4,5-trisphosphate. 1-Phosphatidyl-D-myo-inositol 4,5-bisphosphate + H2O <=> D-myo-Inositol 1,4,5-trisphosphate + 1,2-Diacyl-sn-glycerol (R03435, EC 3.1.4.11). Catalysed by phosphatidylinositol phospholipase C, delta: UV8b_02120 (66062898), UV8b_02326 (66063104), UV8b_06671 (66067448).
4) D-myo-Inositol 1,4,5-trisphosphate <=> 1D-myo-Inositol 1,3,4,5-tetrakisphosphate. Reaction R03433.

Reaction sequence 81 (genes listed for only part of it):
1) Pantothenate <=> D-4'-Phosphopantothenate. ATP + Pantothenate <=> ADP + D-4'-Phosphopantothenate (R03018, EC 2.7.1.33). Catalysed by type II pantothenate kinase: UV8b_04363 (66065141).
2) D-4'-Phosphopantothenate <=> (R)-4'-Phosphopantothenoyl-L-cysteine. ATP + D-4'-Phosphopantothenate + L-Cysteine <=> AMP + Diphosphate + (R)-4'-Phosphopantothenoyl-L-cysteine (R04230, EC 6.3.2.51). Catalysed by phosphopantothenate---cysteine ligase (ATP): UV8b_04052 (66064830).
3) (R)-4'-Phosphopantothenoyl-L-cysteine <=> Pantetheine 4'-phosphate. (R)-4'-Phosphopantothenoyl-L-cysteine <=> Pantetheine 4'-phosphate + CO2 (R03269, EC 4.1.1.36). Catalysed by phosphopantothenoylcysteine decarboxylase: UV8b_07648 (66068425).
4) Pantetheine 4'-phosphate <=> Dephospho-CoA. Reaction R03035.
5) Dephospho-CoA <=> CoA. Reaction R00130.

Reaction sequence 82 (genes listed for only part of it):
1) L-Ornithine <=> L-Glutamate 5-semialdehyde. L-Ornithine + 2-Oxoglutarate <=> L-Glutamate 5-semialdehyde + L-Glutamate (R00667, EC 2.6.1.13). Catalysed by ornithine--oxo-acid transaminase: UV8b_06541 (66067318).
2) L-Glutamate 5-semialdehyde <=> (S)-1-Pyrroline-5-carboxylate. L-Glutamate 5-semialdehyde <=> (S)-1-Pyrroline-5-carboxylate + H2O (R03314). Non-enzymatic.
3) (S)-1-Pyrroline-5-carboxylate <=> L-Proline. L-Proline + NAD+ <=> (S)-1-Pyrroline-5-carboxylate + NADH + H+ (R01248, EC 1.5.1.2). Catalysed by pyrroline-5-carboxylate reductase: UV8b_02871. Alternatively: Reaction R01251 (UV8b_02871), as in step 4 of reaction sequence 39.
4) L-Proline <=> (S)-1-Pyrroline-5-carboxylate. Reaction R01253.

Reaction sequence 83 (genes listed for only part of it):
1) (R)-Mevalonate <=> Mevalonyl-CoA (R13751). Catalysed by mevalonyl-CoA ligase: UV8b_05078 (66065856).
2) Mevalonyl-CoA <=> Anhydromevalonyl-CoA. Reaction R13752.
3) New starting compound: L-Ornithine <=> N5-Hydroxy-L-ornithine. L-Ornithine + NADH + H+ + Oxygen <=> N5-Hydroxy-L-ornithine + NAD+ + H2O (R10790, EC 1.14.13.196). Catalysed by L-ornithine N5-monooxygenase: UV8b_05294. Alternatively: Reaction R10789 (UV8b_05294), as in step 1 of reaction sequence 55.
4) Anhydromevalonyl-CoA + N5-Hydroxy-L-ornithine <=> N5-Anhydromevalonyl-N5-hydroxy-L-ornithine. N5-Hydroxy-L-ornithine + Anhydromevalonyl-CoA <=> N5-Anhydromevalonyl-N5-hydroxy-L-ornithine + CoA (R13753, EC 2.3.1.-). Catalysed by N5-hydroxy-L-ornithine N5-transacylase: UV8b_05079 (66065857).
5) N5-Anhydromevalonyl-N5-hydroxy-L-ornithine <=> Fusarinine C. 3 N5-Anhydromevalonyl-N5-hydroxy-L-ornithine <=> Fusarinine C (R13754). Catalysed by fusarinine C synthase: UV8b_05077 (66065855).

Reaction sequence 84 (genes listed for only part of it):
1) C22970 <=> C22971. C22970 + H2O <=> C22971 + Hexadecanoic acid (R13398, EC 3.-.-.-). Catalysed by GPI inositol-deacylase: UV8b_05021 (66065799).
2) C22971 <=> C22963. C22971 + H2O <=> C22963 + Ethanolamine phosphate (R13399, EC 3.1.-.-). Catalysed by ethanolamine phosphate phosphodiesterase: UV8b_01601 (66062379), UV8b_01762 (66062540).
3) C22963 <=> C22964. C22963 + H2O <=> C22964 + Unsaturated fatty acid (R13394, EC 3.1.1.-). Catalysed by post-GPI attachment to proteins factor 3: UV8b_02376 (66063154).
4) C22964 <=> C22965. Reaction R13396.

Reaction sequence 85 (genes listed for only part of it):
1) L-Tyrosine <=> 3,4-Dihydroxy-L-phenylalanine. L-Tyrosine + Oxygen <=> 3,4-Dihydroxy-L-phenylalanine + H2O (R00731, EC 1.14.18.1). Catalysed by tyrosinase: UV8b_03271 (66064049), UV8b_05669 (66066446), UV8b_06024 (66066801), UV8b_06712 (66067489).
2) 3,4-Dihydroxy-L-phenylalanine <=> Dopamine. 3,4-Dihydroxy-L-phenylalanine <=> Dopamine + CO2 (R02080, EC 4.1.1.28). Catalysed by aromatic-L-amino-acid/L-tryptophan decarboxylase: UV8b_04917 (66065695).
3) Dopamine <=> L-Noradrenaline. Reaction R02535.
4) L-Noradrenaline <=> L-Adrenaline. Reaction R02533.

Reaction sequence 86 (genes listed for only part of it):
1) Choline <=> Choline phosphate. ATP + Choline <=> ADP + Choline phosphate (R01021, EC 2.7.1.32). Catalysed by choline kinase: UV8b_02261 (66063039).
2) Choline phosphate <=> CDP-choline. CTP + Choline phosphate <=> Diphosphate + CDP-choline (R01890, EC 2.7.7.15). Catalysed by choline-phosphate cytidylyltransferase: UV8b_04839 (66065617).
3) CDP-choline <=> Phosphatidylcholine. Reaction R01321.

Reaction sequence 87 (genes listed for only part of it):
1) L-Histidine <=> Hercynine. L-Histidine + 3 S-Adenosyl-L-methionine + H+ <=> Hercynine + 3 S-Adenosyl-L-homocysteine (R01169, EC 2.1.1.44). Catalysed by L-histidine Nalpha-methyltransferase / hercynylcysteine S-oxide synthase: UV8b_01020 (66061798).
2) Hercynine <=> S-(Hercyn-2-yl)-L-cysteine S-oxide. Hercynine + L-Cysteine + Oxygen <=> S-(Hercyn-2-yl)-L-cysteine S-oxide + H2O (R11014, EC 1.21.3.10). Catalysed by L-histidine Nalpha-methyltransferase / hercynylcysteine S-oxide synthase: UV8b_01020.
3) S-(Hercyn-2-yl)-L-cysteine S-oxide <=> Ergothioneine. Reaction R11023.

Reaction sequence 88 (genes listed for only part of it):
1) UDP-glucose <=> UDP-4-dehydro-6-deoxy-D-glucose. Reaction R00293.
2) UDP-4-dehydro-6-deoxy-D-glucose <=> UDP-4-keto-rhamnose (R08704, EC 1.1.1.-, 5.1.3.-). Catalysed by 3,5-epimerase/4-reductase: UV8b_03262 (66064040).
3) UDP-4-keto-rhamnose <=> UDP-L-rhamnose. UDP-4-keto-rhamnose + NADPH + H+ <=> UDP-L-rhamnose + NADP+ (R08705, EC 1.1.1.-). Catalysed by 3,5-epimerase/4-reductase: UV8b_03262.

Reaction sequence 89 (genes listed for only part of it):
1) Lycopene <=> 3,4-Dehydrolycopene. Reaction R07518.
2) 3,4-Dehydrolycopene <=> Torulene. Reaction R10508.
3) Torulene <=> 4'-Apo-beta,psi-caroten-4'-al. Torulene + Oxygen <=> 4'-Apo-beta,psi-caroten-4'-al + 3-Methyl-2-butenal (R09782, EC 1.13.11.59). Catalysed by torulene dioxygenase: UV8b_04786 (66065564).
4) 4'-Apo-beta,psi-caroten-4'-al <=> Neurosporaxanthin. 4'-Apo-beta,psi-caroten-4'-al + NAD+ + H2O <=> Neurosporaxanthin + NADH + H+ (R09783, EC 1.2.1.82). Catalysed by beta-apo-4'-carotenal oxygenase: UV8b_07330 (66068107).

Further reactions:
  (25R)-3alpha,7alpha,12alpha-Trihydroxy-5beta-cholestan-26-oyl-CoA <=> (25S)-3alpha,7alpha,12alpha-Trihydroxy-5beta-cholestan-26-oyl-CoA (R08734, EC 5.1.99.4). Catalysed by alpha-methylacyl-CoA racemase: UV8b_03826 (66064604).
  3alpha,7alpha,12alpha-Trihydroxy-5beta-24-oxocholestanoyl-CoA <=> Choloyl-CoA. Propanoyl-CoA + Choloyl-CoA <=> CoA + 3alpha,7alpha,12alpha-Trihydroxy-5beta-24-oxocholestanoyl-CoA (R03719, EC 2.3.1.176). Catalysed by sterol carrier protein 2: UV8b_00700 (66061478).
  (25R)-3alpha,7alpha-Dihydroxy-5beta-cholestanoyl-CoA <=> (25S)-3alpha,7alpha-Dihydroxy-5beta-cholestanoyl-CoA (R08739, EC 5.1.99.4). Catalysed by alpha-methylacyl-CoA racemase: UV8b_03826.
  3alpha,7alpha-Dihydroxy-5beta-24-oxocholestanoyl-CoA <=> Chenodeoxycholoyl-CoA. Propanoyl-CoA + Chenodeoxycholoyl-CoA <=> CoA + 3alpha,7alpha-Dihydroxy-5beta-24-oxocholestanoyl-CoA (R04811, EC 2.3.1.176). Catalysed by sterol carrier protein 2: UV8b_00700.
  trans-Hex-2-enoyl-CoA <=> Hexanoyl-CoA. trans-Hex-2-enoyl-CoA + NADPH + H+ <=> Hexanoyl-CoA + NADP+ (R06985, EC 1.3.1.38). Catalysed by mitochondrial enoyl-[acyl-carrier protein] reductase / trans-2-enoyl-CoA reductase: UV8b_04294.
  trans-Oct-2-enoyl-CoA <=> Octanoyl-CoA. Octanoyl-CoA + NADP+ <=> trans-Oct-2-enoyl-CoA + NADPH + H+ (R03776, EC 1.3.1.38). Catalysed by mitochondrial enoyl-[acyl-carrier protein] reductase / trans-2-enoyl-CoA reductase: UV8b_04294.
  trans-Dec-2-enoyl-CoA <=> Decanoyl-CoA. Decanoyl-CoA + NADP+ <=> trans-Dec-2-enoyl-CoA + NADPH + H+ (R04753, EC 1.3.1.38). Catalysed by mitochondrial enoyl-[acyl-carrier protein] reductase / trans-2-enoyl-CoA reductase: UV8b_04294.
  2-trans-Dodecenoyl-CoA <=> Lauroyl-CoA. Lauroyl-CoA + NADP+ <=> 2-trans-Dodecenoyl-CoA + NADPH + H+ (R03856, EC 1.3.1.38). Catalysed by mitochondrial enoyl-[acyl-carrier protein] reductase / trans-2-enoyl-CoA reductase: UV8b_04294.
  trans-Tetradec-2-enoyl-CoA <=> Tetradecanoyl-CoA. Tetradecanoyl-CoA + NADP+ <=> trans-Tetradec-2-enoyl-CoA + NADPH + H+ (R03989, EC 1.3.1.38). Catalysed by mitochondrial enoyl-[acyl-carrier protein] reductase / trans-2-enoyl-CoA reductase: UV8b_04294.
  trans-Hexadec-2-enoyl-CoA <=> Palmitoyl-CoA. Palmitoyl-CoA + NADP+ <=> trans-Hexadec-2-enoyl-CoA + NADPH + H+ (R01278, EC 1.3.1.38). Catalysed by mitochondrial enoyl-[acyl-carrier protein] reductase / trans-2-enoyl-CoA reductase: UV8b_04294.
  Cycloartenol <=> 24-Methylidenecycloartanol. Cycloartenol + S-Adenosyl-L-methionine <=> 24-Methylidenecycloartanol + S-Adenosyl-L-homocysteine (R07481, EC 2.1.1.41). Catalysed by sterol 24-C-methyltransferase: UV8b_05554.
  Obtusifoliol <=> 4alpha-Methyl-5alpha-ergosta-8,14,24(28)-trien-3beta-ol. Obtusifoliol + 3 [Reduced NADPH---hemoprotein reductase] + 3 Oxygen <=> 4alpha-Methyl-5alpha-ergosta-8,14,24(28)-trien-3beta-ol + Formate + 3 [Oxidized NADPH---hemoprotein reductase] + 4 H2O (R05731, EC 1.14.14.154). Catalysed by sterol 14alpha-demethylase: UV8b_02646.
  4alpha-Methyl-5alpha-ergosta-8,14,24(28)-trien-3beta-ol <=> 4alpha-Methylfecosterol. 4alpha-Methyl-5alpha-ergosta-8,14,24(28)-trien-3beta-ol + NADPH + H+ <=> 4alpha-Methylfecosterol + NADP+ (R07483, EC 1.3.1.70). Catalysed by Delta14-sterol reductase: UV8b_03442.
  4alpha-Methylfecosterol <=> 24-Methylenelophenol (R07484, EC 5.3.3.5). Catalysed by cholestenol Delta-isomerase: UV8b_06098, UV8b_06482.
  Delta7-Avenasterol <=> 5-Dehydroavenasterol. Delta7-Avenasterol + 2 Ferrocytochrome b5 + Oxygen + 2 H+ <=> 5-Dehydroavenasterol + 2 Ferricytochrome b5 + 2 H2O (R07486, EC 1.14.19.20). Catalysed by Delta7-sterol 5-desaturase: UV8b_06311, UV8b_08216.
  Isofucosterol <=> beta-Sitosterol. Isofucosterol + NADPH + H+ <=> beta-Sitosterol + NADP+ (R07488, EC 1.3.1.-). Catalysed by Delta24-sterol reductase: UV8b_06191.
  24-Methylenecholesterol <=> Campesterol. 24-Methylenecholesterol + NADPH + H+ <=> Campesterol + NADP+ (R07493, EC 1.3.1.-). Catalysed by Delta24-sterol reductase: UV8b_06191.
  3-Oxopropanoate <=> 3-Hydroxypropanoate. 3-Hydroxypropanoate + NADP+ <=> 3-Oxopropanoate + NADPH + H+ (R09289, EC 1.1.1.-). Catalysed by 3-hydroxy acid dehydrogenase / malonic semialdehyde reductase: UV8b_00469 (66061247).
  (3S)-Citramalyl-CoA <=> Acetyl-CoA + Pyruvate (R00237, EC 4.1.3.25). Catalysed by (S)-citramalyl-CoA lyase: UV8b_02495 (66063273).
  3-Oxo-OPC8-CoA <=> OPC6-CoA. OPC6-CoA + Acetyl-CoA <=> CoA + 3-Oxo-OPC8-CoA (R07891, EC 2.3.1.16). Catalysed by acetyl-CoA acyltransferase 1: UV8b_00621, UV8b_05651.
  3-Oxo-OPC6-CoA <=> OPC4-CoA. OPC4-CoA + Acetyl-CoA <=> CoA + 3-Oxo-OPC6-CoA (R07895, EC 2.3.1.16). Catalysed by acetyl-CoA acyltransferase 1: UV8b_00621, UV8b_05651.
  3-Oxo-OPC4-CoA <=> (+)-7-Isojasmonic acid CoA. (+)-7-Isojasmonic acid CoA + Acetyl-CoA <=> CoA + 3-Oxo-OPC4-CoA (R07899, EC 2.3.1.16). Catalysed by acetyl-CoA acyltransferase 1: UV8b_00621, UV8b_05651.
  Pyruvate <=> Oxaloacetate. ATP + Pyruvate + HCO3- <=> ADP + Orthophosphate + Oxaloacetate (R00344, EC 6.4.1.1). Catalysed by pyruvate carboxylase: UV8b_02008 (66062786).
  Citrate <=> Acetyl-CoA. ATP + Citrate + CoA <=> ADP + Orthophosphate + Acetyl-CoA + Oxaloacetate (R00352, EC 2.3.3.8). Catalysed by ATP citrate (pro-S)-lyase: UV8b_00784 (66061562), UV8b_00786 (66061564).
  Geranylgeranyl diphosphate <=> ent-Copalyl diphosphate (R02068, EC 5.5.1.13). Catalysed by ent-copalyl diphosphate/ent-kaurene synthase: UV8b_06093 (66066870).

The pathway described above: Metabolic pathways - Ustilaginoidea virens
KEGG pathway uvi01100
